One subsystem of AGORA2 Salmonella enterica subsp enterica serovar Newport str CVM 21550, a genome-scale metabolic model of Salmonella enterica subsp enterica serovar Newport str CVM 21550, version 2.01: 19 reactions and 25 genes.

1. ATP phosphoribosyltransferase, EC 2.4.2.17
   ATP + 5-Phospho-alpha-D-ribose 1-diphosphate -> Diphosphate + 1-(5-Phosphoribosyl)-ATP  (cytosol)
   Genes: 796733.3.4561_1.peg

2. phosphoribosyl-ATP pyrophosphatase, EC 3.6.1.31
   H2O + 1-(5-Phosphoribosyl)-ATP -> H+ + Diphosphate + 1-(5-Phosphoribosyl)-AMP  (cytosol)
   Genes: 796733.3.4568_5_4.peg

3. phosphoribosyl-AMP cyclohydrolase, EC 3.5.4.19
   H2O + 1-(5-Phosphoribosyl)-AMP -> 1-(5-Phosphoribosyl)-5-[(5-phosphoribosylamino)methylideneamino]imidazole-4-carboxamide  (cytosol)
   Genes: 796733.3.4568_5_4.peg

4. 1-(5-phosphoribosyl)-5-[(5-phosphoribosylamino)methylideneamino)imidazole-4-carboxamide isomerase, EC 5.3.1.16
   1-(5-Phosphoribosyl)-5-[(5-phosphoribosylamino)methylideneamino]imidazole-4-carboxamide <-> 5-[(5-phospho-1-deoxyribulos-1-ylamino)methylideneamino]-1-(5-phosphoribosyl)imidazole-4-carboxamide  (cytosol)
   Genes: 796733.3.4566_6.peg

5. Imidazole-glycerol-3-phosphate synthase, EC 2.4.2.-
   L-glutamine + 5-[(5-phospho-1-deoxyribulos-1-ylamino)methylideneamino]-1-(5-phosphoribosyl)imidazole-4-carboxamide -> 5-Amino-1-(5-Phospho-D-ribosyl)imidazole-4-carboxamide + D-erythro-1-(Imidazol-4-yl)glycerol 3-phosphate + L-glutamate + H+  (cytosol)
   Genes: 796733.3.4565_7.peg

6. imidazoleglycerol-phosphate dehydratase, EC 4.2.1.19
   D-erythro-1-(Imidazol-4-yl)glycerol 3-phosphate -> H2O + 3-(Imidazol-4-yl)-2-oxopropyl phosphate  (cytosol)
   Genes: 796733.3.4564_11_8.peg

7. Histidinol-phosphate aminotransferase (EC 2.6.1.9)
   2-Oxoglutarate + L-Histidinol phosphate <-> L-glutamate + 3-(Imidazol-4-yl)-2-oxopropyl phosphate  (cytosol)
   Genes: 796733.3.4563_9.peg

8. histidinol-phosphatase, EC 3.1.3.15
   H2O + L-Histidinol phosphate -> L-Histidinol + phosphate  (cytosol)
   Genes: 796733.3.4564_11_8.peg

9. histidinol dehydrogenase, EC 1.1.1.23
   H2O + L-Histidinol + 2 NAD+ -> 3 H+ + L-histidine + 2 NADH  (cytosol)
   Genes: 796733.3.4562_15.peg

10. Histidase, EC 4.3.1.3
   L-histidine -> Ammonium + Urocanate  (cytosol)
   Genes: SEEN550_RS15835 or WP_001095242.1

11. Urocanase, EC 4.2.1.49
   H2O + Urocanate -> 4-Imidazolone-5-propanoate  (cytosol)
   Genes: SEEN550_RS15840 or WP_001115210.1

12. Imidazolonepropionase, EC 3.5.2.7
   4-Imidazolone-5-propanoate + H2O -> N-Formimidoyl-L-glutamate + H+  (cytosol)
   Genes: WP_001249506.1 or SEEN550_RS15855

13. formimidoylglutamase, EC 3.5.3.8
   N-Formimidoyl-L-glutamate + H2O + H+ -> Formamide + L-glutamate  (cytosol)
   Genes: SEEN550_RS15850 or SEEN550_RS22275

14. Histidine Decarboxylase, EC 4.1.1.22, 4.1.1.28
   H+ + L-histidine -> CO2 + Histamine  (cytosol)
   Genes: WP_001005548.1 or SEEN550_RS22575

15. L-histidinol:NAD+ oxidoreductase
   L-Histidinol + NAD+ <-> H+ + L-Histidinal + NADH  (cytosol)
   Genes: (SEEN550_RS08700 or WP_000009622.1) or (SEEN550_RS08700 or WP_000009622.1)

16. L-histidinal:NAD+ oxidoreductase
   H2O + L-Histidinal + NAD+ -> 2 H+ + L-histidine + NADH  (cytosol)
   Genes: (SEEN550_RS08700 or WP_000009622.1) or (WP_000009622.1 or SEEN550_RS08700)

17. Imidazole Acetaldeyde Dehydrogenase, EC 1.2.1.3
   H2O + imidazole-4-acetaldehyde + NAD+ -> 2 H+ + imidazol-4-ylacetate + NADH  (cytosol)
   Genes: WP_000153505.1 or SEEN550_RS03230 or WP_000183994.1

18. iad[c] amidohydrolase, EC 3.5.1.4
   H2O + Indole-3-acetamide -> indole-3-acetate + Ammonium  (cytosol)
   Genes: SEEN550_RS18360

19. N-Formyl-L-aspartate amidohydrolase
   H2O + N-Formyl-L-aspartate <-> L-aspartate + Formate  (cytosol)
   Genes: WP_000026689.1 or SEEN550_RS12985

Genes: 796733.3.4561_1.peg, SEEN550_RS15850, SEEN550_RS22275, SEEN550_RS15835, WP_001095242.1, WP_001005548.1, SEEN550_RS22575, 796733.3.4562_15.peg, SEEN550_RS08700, WP_000009622.1, 796733.3.4564_11_8.peg, 796733.3.4563_9.peg, 796733.3.4565_7.peg, WP_000153505.1, SEEN550_RS03230, WP_000183994.1, SEEN550_RS18360, WP_001249506.1, SEEN550_RS15855, WP_000026689.1, SEEN550_RS12985, 796733.3.4568_5_4.peg, 796733.3.4566_6.peg, SEEN550_RS15840, WP_001115210.1

Subsystem: Histidine metabolism